One subsystem of E. coli iJR904 (bioasp/meneco-pp), a genome-scale metabolic model of an organism or community that the file does not name: 130 reactions.
The model file names no subsystems; reactions are grouped by the subsystem or pathway that their identifiers have in BiGG, VMH, KEGG or MetaCyc, so a group may be only a fragment of its pathway.

- 3-hydroxycinnamic acid + H+ + NADH + O2 → 2,3-dihydroxicinnamic acid + H2O + NAD+ in the cytosol. 3-hydroxycinnamate hydroxylase (EC 1.14.13.127), no gene assigned.
- 2,3-dihydroxicinnamic acid + O2 → H+ + 2-hydroxy-6-ketononatrienedioate in the cytosol. 2,3-dihydroxycinnamate 1,2-dioxygenase (EC 1.13.11.16), no gene assigned.
- H2O + 2-hydroxy-6-ketononatrienedioate → H+ + 2-Oxopent-4-enoate + Fumarate in the cytosol. 2-hydroxy-6-ketononotrienedioate hydrolase (EC 3.7.1.14), no gene assigned.
- H2O + 2-Oxopent-4-enoate → 4-Hydroxy-2-oxopentanoate in the cytosol. 2-oxopent-4-enoate hydratase (EC 4.2.1.80), no gene assigned.
- 3-(3-hydroxy-phenyl)propionate + H+ + NADH + O2 → H2O + NAD+ + 3-(2,3-Dihydroxyphenyl)propanoate in the cytosol. 3-(3-hydroxy-phenyl)propionate hydroxylase (EC 1.14.13.127), no gene assigned.
- 1,4-alpha-D-glucan → Maltohexaose in the periplasm. Alpha-amylase (periplasm), no gene assigned.
- N-acetylmuramate 6-phosphate + H2O → lac-D + N-Acetyl-D-glucosamine 6-phosphate in the cytosol. N-acetylmuramate 6-phosphate hydrolase (EC 4.2.1.126), no gene assigned.
- N-Acetyl-D-mannosamine 6-phosphate ⇌ N-Acetyl-D-glucosamine 6-phosphate in the cytosol. N-acetylmannosamine 6-phosphate epimerase (EC 5.1.3.9), no gene assigned.
- Adenosine + H2O → rib-D + Adenine in the cytosol. Adenosine hydrolase (EC 3.2.2.1, 3.2.2.7, 3.2.2.8), no gene assigned.
- ATP C10H12N5O13P3 + rib-D → ADP C10H12N5O10P2 + H+ + Alpha-D-Ribose 5-phosphate in the cytosol. Ribokinase (EC 2.7.1.15), no gene assigned.
- Alpha-D-Ribose 1-phosphate ⇌ Alpha-D-Ribose 5-phosphate in the cytosol. Phosphopentomutase (EC 5.4.2, 5.4.2.2, 5.4.2.7), no gene assigned.
- H2O + Alpha-D-Ribose 5-phosphate → rib-D + Phosphate in the cytosol. Ribose 5-phosphate phosphatase, no gene assigned.
- D-Glyceraldehyde + H+ + NADH ⇌ NAD+ + Glycerol in the cytosol. Alcohol dehydrogenase (glycerol) (EC 1.1.1.21, 1.1.1.72), no gene assigned.
- ATP C10H12N5O13P3 + Glycerol → ADP C10H12N5O10P2 + H+ + Glycerol 3-phosphate in the cytosol. Glycerol kinase (EC 2.7.1.30), no gene assigned.
- H2O + NADP+ + Propanal → 2 H+ + NADPH + Propionate (n-C3:0) in the cytosol. Aldehyde dehydrogenase (propanal, NADP), no gene assigned.
- ATP C10H12N5O13P3 + CoA + Propionate (n-C3:0) → ADP C10H12N5O10P2 + Propanoyl-CoA + Phosphate in the cytosol. Acetate-CoA ligase (ADP-forming) (EC 6.2.1.13), no gene assigned.
- Butanal C4H8O + H2O + NAD+ → Butyrate (n-C4:0) + 2 H+ + NADH in the cytosol. Aldehyde dehydrogenase (butanal, NAD), no gene assigned.
- Acetyl-CoA + Butyrate (n-C4:0) → Acetate + Butanoyl-CoA in the cytosol. Acetyl-CoA:butyrate-CoA transferase (EC 2.8.3.8), no gene assigned.
- D-Allose 6-phosphate ⇌ Allulose 6-phosphate in the cytosol. Allose 6-phosphate isomerase (EC 5.3.1.6), no gene assigned.
- Allantoate + 2 H+ + 2 H2O → (-)-Ureidoglycolate + CO2 + 2 Ammonium in the cytosol. Allantoate amidohydrolase (EC 3.5.3.9), no gene assigned.
- D-Altronate → 2-Dehydro-3-deoxy-D-gluconate + H2O in the cytosol. Altronate hydrolase (EC 4.2.1.7), no gene assigned.
- 2-Dehydro-3-deoxy-D-gluconate + ATP C10H12N5O13P3 → ADP C10H12N5O10P2 + 2-Dehydro-3-deoxy-D-gluconate 6-phosphate + H+ in the cytosol. 2-dehydro-3-deoxygluconokinase (EC 2.7.1.178, 2.7.1.45), no gene assigned.
- L-ascorbate-6-phosphate + H2O → H+ + 3-keto-L-gulonate-6-phosphate in the cytosol. L-ascorbate 6-phosphate lactonase (EC 3.1.1, 3.1.1.-), no gene assigned.
- 3-keto-L-gulonate-6-phosphate + H+ → CO2 + xu5p-L in the cytosol. 3-keto-L-gulonate 6-phosphate decarboxylase (EC 4.1.1.85), no gene assigned.
- xu5p-L → ru5p-L in the cytosol. L-xylulose 5-phosphate 3-epimerase (EC 5.-.-.-, 5.1.3.22), no gene assigned.
- Trans-Cinnamate + H+ + NADH + O2 → NAD+ + Cis-3-(3-carboxyethenyl)-3,5-cyclohexadiene-1,2-diol in the cytosol. Cinnamate dioxygenase (EC 1.14.12.19), no gene assigned.
- Cis-3-(3-carboxyethenyl)-3,5-cyclohexadiene-1,2-diol + NAD+ → H+ + 2,3-dihydroxicinnamic acid + NADH in the cytosol. 2,3-dihydroxycinnamate dehydrogenase (EC 1.3.1.87), no gene assigned.
- Diacetylchitobiose-6-phosphate + H2O → N-Acetyl-D-glucosamine + N-Acetyl-D-glucosamine 6-phosphate in the cytosol. Diacetylchitobiose-6-phosphate hydrolase, no gene assigned.
- 2-Dehydro-3-deoxy-D-galactonate 6-phosphate ⇌ Pyruvate + Glyceraldehyde 3-phosphate in the cytosol. 2-dehydro-3-deoxy-6-phosphogalactonate aldolase (EC 4.1.2.21, 4.1.2.55), no gene assigned.
- Dihydroxyacetone + Phosphoenolpyruvate → Pyruvate + Dihydroxyacetone phosphate in the cytosol. Dihydroxyacetone phosphotransferase (EC 2.7.1.121), no gene assigned.
- L-Rhamnulose 1-phosphate ⇌ lald-L + Dihydroxyacetone phosphate in the cytosol. Rhamnulose-1-phosphate aldolase (EC 4.1.2.19), no gene assigned.
- 6,7-Dihydropteridine + 3 H+ + NADPH ⇌ 5,6,7,8-tetrahydropteridine + NADP+ in the cytosol. Dihydropteridine reductase (EC 1.5.1.34), no gene assigned.
- 2,5-diketo-D-gluconate + H+ + NADPH → NADP+ + 2-Dehydro-L-gulonate in the cytosol. 2,5-diketo-D-gluconate reductase, no gene assigned.
- 2-Dehydro-L-gulonate + H+ + NADH → D-Gluconate + NAD+ in the cytosol. 2-Dehydro-L-gulonate reductase to gluconate (NADH), no gene assigned.
- 5-Dehydro-D-gluconate + H+ + NADPH ⇌ NADP+ + D-Gluconate in the cytosol. 5-dehydro-D-gluconate reductase (EC 1.1.1, 1.1.1.69), no gene assigned.
- ATP C10H12N5O13P3 + D-Gluconate → ADP C10H12N5O10P2 + H+ + 6-Phospho-D-gluconate in the cytosol. Gluconokinase (EC 2.7.1.12), no gene assigned.
- 2-Dehydro-L-gulonate + H+ + NADH → idon-L + NAD+ in the cytosol. 2-dehydro-L-gulonate reductase (NADH), no gene assigned.
- 5-Dehydro-D-gluconate + H+ + NADH ⇌ idon-L + NAD+ in the cytosol. L-idonate 5-dehydrogenase (EC 1.1.1.264, 1.1.1.366), no gene assigned.
- 2,5-diketo-D-gluconate + H+ + NADH → 5-Dehydro-D-gluconate + NAD+ in the cytosol. 2,5-diketo-D-gluconate reductase (NADH), no gene assigned.
- 5-Dehydro-D-gluconate + H+ + NADPH → NADP+ + idon-L in the cytosol. L-indonate 5-dehydrogenase (NADP) (EC 1.1.1.264), no gene assigned.
- 2,5-diketo-D-gluconate + H+ + NADPH → 5-Dehydro-D-gluconate + NADP+ in the cytosol. 2,5-diketo-D-gluconate reductase (NADPH) (EC 1.1.1, 1.1.1.215), no gene assigned.
- 2,3-Dioxo-L-gulonate + H+ + NADH → 3-Dehydro-L-gulonate + NAD+ in the cytosol. 2,3 dioxo-L-gulonate reductase (EC 1.1.1.130), no gene assigned.
- 3-Dehydro-L-gulonate + ATP C10H12N5O13P3 → ADP C10H12N5O10P2 + H+ + 3-keto-L-gulonate-6-phosphate in the cytosol. 3-keto-L-gulonate kinase (EC 2.7.1.53), no gene assigned.
- 2-Deoxy-D-ribose 5-phosphate → Acetaldehyde + Glyceraldehyde 3-phosphate in the cytosol. Deoxyribose-phosphate aldolase (EC 4.1.2.4), no gene assigned.
- Acetaldehyde + H2O + NAD+ → Acetate + 2 H+ + NADH in the cytosol. Aldehyde dehydrogenase (acetaldehyde, NAD) (EC 1.2.1.3, 1.2.1.5), no gene assigned.
- Acetaldehyde + H2O + NADP+ → Acetate + 2 H+ + NADPH in the cytosol. Aldehyde dehydrogenase (acetaldehyde, NADP) (EC 1.2.1.-, 1.2.1.4, 1.2.1.5), no gene assigned.
- tartr-D → H2O + Oxaloacetate in the cytosol. D(-)-tartrate dehydratase (EC 4.2.1.81), no gene assigned.
- fuc-L ⇌ fcl-L in the cytosol. L-fucose isomerase (EC 5.3.1.3), no gene assigned.
- ATP C10H12N5O13P3 + fcl-L → ADP C10H12N5O10P2 + H+ + L-Fuculose 1-phosphate in the cytosol. L-fuculokinase (EC 2.7.1.51), no gene assigned.
- H2O + Sucrose 6-phosphate → D-Glucose 6-phosphate + D-Fructose in the cytosol. Beta-fructofuranosidase (EC 3.2.1.26), no gene assigned.
- ATP C10H12N5O13P3 + D-Fructose → ADP C10H12N5O10P2 + H+ + D-Fructose 6-phosphate in the cytosol. Hexokinase (D-fructose:ATP) (EC 2.7.1.1, 2.7.1.4), no gene assigned.
- D-Mannitol 1-phosphate + NAD+ ⇌ H+ + D-Fructose 6-phosphate + NADH in the cytosol. Mannitol-1-phosphate 5-dehydrogenase (EC 1.1.1.17), no gene assigned.
- D-Mannose 6-phosphate ⇌ D-Fructose 6-phosphate in the cytosol. Mannose-6-phosphate isomerase (EC 5.3.1.8), no gene assigned.
- NAD+ + D-Sorbitol 6-phosphate ⇌ H+ + D-Fructose 6-phosphate + NADH in the cytosol. Sorbitol-6-phosphate dehydrogenase (EC 1.1.1.140), no gene assigned.
- glc-D ⇌ D-Fructose in the cytosol. Xylose isomerase (EC 5.3.1.5), no gene assigned.
- Fructoselysine Phosphate + H2O ⇌ D-Glucose 6-phosphate + lys-L in the cytosol. Fructoselysine phosphate deglycase, no gene assigned.
- D-Glucose 6-phosphate + UDPglucose → Alpha,alpha'-Trehalose 6-phosphate + H+ + UDP C9H11N2O12P2 in the cytosol. Alpha,alpha-trehalose-phosphate synthase (UDP-forming) (EC 2.4.1.15), no gene assigned.
- H2O + Alpha,alpha'-Trehalose 6-phosphate → D-Glucose 6-phosphate + glc-D in the cytosol. Trehalose-6-phosphate hydrolase (EC 3.2.1.122, 3.2.1.93), no gene assigned.
- Acetyl-CoA + glc-D ⇌ acglc-D + CoA in the cytosol. D-glucose O-acetyltransferase (EC 2.3.1.79), no gene assigned.
- H2O + Alpha,alpha'-Trehalose 6-phosphate → Phosphate + Trehalose in the cytosol. Trehalose-phosphatase (EC 3.1.3.12), no gene assigned.
- H2O + Trehalose → 2 glc-D in the cytosol. Alpha,alpha-trehalase (EC 3.2.1.28), no gene assigned.
- Psicoselysine ⇌ Fructoselysine in the cytosol. Fructoselysine 3-epimerase, no gene assigned.
- ATP C10H12N5O13P3 + Fructoselysine → ADP C10H12N5O10P2 + H+ + Fructoselysine Phosphate in the cytosol. Fructoselysine Kinase, no gene assigned.
- D-Glucosamine 6-phosphate + H2O → Ammonium + D-Fructose 6-phosphate in the cytosol. Glucosamine-6-phosphate deaminase (EC 3.5.99.6), no gene assigned.
- galctn-L + NAD+ → H+ + D-Tagaturonate + NADH in the cytosol. L-galactonate oxidoreductase (EC 1.1.1.), no gene assigned.
- D-Galacturonate ⇌ D-Tagaturonate in the cytosol. Glucuronate isomerase (D-galacturonate) (EC 5.3.1.12), no gene assigned.
- galctn-D → 2-Dehydro-3-deoxy-D-galactonate + H2O in the cytosol. Galactonate dehydratase (EC 4.2.1.140, 4.2.1.6), no gene assigned.
- gal-bD → D-Galactose in the periplasm. Aldose-1-epimerase (EC 5.1.3.3), no gene assigned.
- Gamma-glutamyl-putrescine + H2O + O2 → Hydrogen peroxide + Ammonium + Gamma-glutamyl-gamma-butyraldehyde in the cytosol. Gamma glutamyl putrescine oxidase, no gene assigned.
- Gamma-glutamyl-gamma-butyraldehyde + H2O + NADP+ ⇌ 2 H+ + NADPH + Gamma-glutamyl-gamma aminobutyric acid in the cytosol. Gamma-glutamyl-gamma aminobutyric acid dehydrogenase (EC 1.2.1.-), no gene assigned.
- Gamma-glutamyl-gamma aminobutyric acid + H2O → glu-L + 4-Aminobutanoate in the cytosol. Gamma-glutamyl-gamma-aminobutyric acid hydrolase (EC 3.5.1.94), no gene assigned.
- D-Glucarate → H2O + 5-Dehydro-4-deoxy-D-glucarate in the cytosol. Glucarate dehydratase (EC 4.2.1.40), no gene assigned.
- 5-Dehydro-4-deoxy-D-glucarate → Pyruvate + 2-Hydroxy-3-oxopropanoate in the cytosol. 5-dehydro-4-deoxyglucarate aldolase (EC 4.1.2.20), no gene assigned.
- 2-Hydroxy-3-oxopropanoate + H+ + NADH ⇌ NAD+ + (R)-Glycerate in the cytosol. Tartronate semialdehyde reductase (EC 1.1.1, 1.1.1.60), no gene assigned.
- Galactitol 1-phosphate + NAD+ ⇌ H+ + tag6p-D + NADH in the cytosol. Galactitol-1-phosphate dehydrogenase (EC 1.1.1.251, 1.1.1.), no gene assigned.
- ATP C10H12N5O13P3 + tag6p-D → tagdp-D + ADP C10H12N5O10P2 + H+ in the cytosol. Phosphofructokinase (EC 2.7.1.11, 2.7.1.144, 2.7.1.56), no gene assigned.
- ATP C10H12N5O13P3 + D-Mannose → ADP C10H12N5O10P2 + H+ + D-Mannose 6-phosphate in the cytosol. Hexokinase (D-mannose:ATP) (EC 2.7.1.1, 2.7.1.7), no gene assigned.
- D-Mannose 1-phosphate ⇌ D-Mannose 6-phosphate in the cytosol. Phosphomannomutase (EC 5.4.2.8), no gene assigned.
- H2O + 2-Hydroxy-6-oxonona-2,4-diene-1,9-dioate → Succinate + H+ + 2-Oxopent-4-enoate in the cytosol. 2-hydroxy-6-ketonona-2,4-dienedioic acid hydrolase (EC 3.7.1.14), no gene assigned.
- H2O + Lactose C12H22O11 → D-Galactose + glc-D in the cytosol. B-galactosidase (EC 3.2.1.108, 3.2.1.23), no gene assigned.
- H2O + Lactose C12H22O11 → glc-D + D-Galactose in the periplasm. B-galactosidase (EC 3.2.1.108, 3.2.1.23), no gene assigned.
- lyx-L → xylu-L in the cytosol. Lyxose isomerase (EC 5.3.1.-), no gene assigned.
- ATP C10H12N5O13P3 + xylu-L → ADP C10H12N5O10P2 + H+ + xu5p-L in the cytosol. L-xylulokinase (EC 2.7.1.53), no gene assigned.
- mal-D + NAD+ → Pyruvate + CO2 + NADH in the cytosol. Malate decarboxylating oxidoreductase (decarboxylating) (EC 1.1.1.83), no gene assigned.
- D-Mannonate + NAD+ ⇌ H+ + D-Fructuronate + NADH in the cytosol. Mannonate oxidoreductase (EC 1.1.1.57), no gene assigned.
- 2-Methylcitrate → H2O + Cis-2-Methylaconitate in the cytosol. 2-methylcitrate dehydratase (EC 4.2.1.79), no gene assigned.
- Succinyl-CoA → (S)-Methylmalonyl-CoA in the cytosol. Methylmalonyl-CoA mutase, no gene assigned.
- D-Mannonate → 2-Dehydro-3-deoxy-D-gluconate + H2O in the cytosol. D-mannonate hydrolyase (EC 4.2.1.8), no gene assigned.
- H+ + Oxalyl-CoA → CO2 + Formyl-CoA(4-) in the cytosol. Oxalyl-CoA decarboxylase (EC 4.1.1.8), no gene assigned.
- H+ + NADPH + O2 + Phenylacetyl-CoA → NADP+ + H2O + Ring 1,2-epoxyphenylacetyl-CoA in the cytosol. Ring 1,2-phenylacetyl-CoA epoxidase (NADPH), no gene assigned.
- Ring 1,2-epoxyphenylacetyl-CoA ⇌ 2-oxepin-2(3H)-ylideneacetyl-CoA in the cytosol. Ring 1,2-epoxyphenylacetyl-CoA isomerase (oxepin-CoA forming), no gene assigned.
- 2-oxepin-2(3H)-ylideneacetyl-CoA + 2 H2O + NADP+ → 2 H+ + NADPH + 3-oxo-5,6-dehydrosuberyl-CoA in the cytosol. Oxepin-CoA hydrolase/ 3-oxo-5,6-dehydrosuberyl-CoA semialdehyde dehydrogenase (NADP+), no gene assigned.
- 3-oxo-5,6-dehydrosuberyl-CoA + CoA → 2,3-dehydroadipyl-CoA + Acetyl-CoA in the cytosol. 3-oxo-5,6-dehydrosuberyl-CoA thiolase (EC 2.3.1.223), no gene assigned.
- 2,3-dehydroadipyl-CoA + H2O ⇌ (3S)-3-Hydroxyadipyl-CoA in the cytosol. 2,3-dehydroadipyl-CoA hydratase (EC 4.2.1.17), no gene assigned.
- (3S)-3-Hydroxyadipyl-CoA + NAD+ ⇌ H+ + 3-Oxoadipyl-CoA + NADH in the cytosol. 3-hydroxyadipyl-CoA dehydrogenase (NAD+) (EC 1.1.1.157, 1.1.1.35), no gene assigned.
- Acetyl-CoA + Maltose C12H22O11 ⇌ Acetyl-maltose + CoA in the cytosol. Maltose O-acetyltransferase (EC 2.3.1.79), no gene assigned.
- 2-Phosphoglycolate + H2O → Phosphate + Glycolate C2H3O3 in the cytosol. Phosphoglycolate phosphatase (EC 3.1.3.18), no gene assigned.
- Glycolate C2H3O3 + Ubiquinone-8 → Glyoxylate + Ubiquinol-8 in the cytosol. Glycolate oxidase, no gene assigned.
- Glycolate C2H3O3 + Menaquinone 8 → Menaquinol 8 + Glyoxylate in the cytosol. Glycolate oxidase, no gene assigned.
- 2-Demethylmenaquinone 8 + Glycolate C2H3O3 → 2-Demethylmenaquinol 8 + Glyoxylate in the cytosol. Glycolate oxidase, no gene assigned.
- H+ + NADH + O2 + Phenylpropanoate → Cis-3-(3-carboxyethyl)-3,5-cyclohexadiene-1,2-diol + NAD+ in the cytosol. Phenylpropanoate Dioxygenase (EC 1.14.12.19), no gene assigned.
- ATP C10H12N5O13P3 + Alpha-D-Ribose 1-phosphate → ADP C10H12N5O10P2 + H+ + D-Ribose 1,5-bisphosphate in the cytosol. Ribose 1-phosphokinase, no gene assigned.
- ATP C10H12N5O13P3 + D-Ribose 1,5-bisphosphate → ADP C10H12N5O10P2 + 5-Phospho-alpha-D-ribose 1-diphosphate in the cytosol. Ribose-1,5-bisphosphokinase (EC 2.7.4.23), no gene assigned.
- H2O + Alpha-D-Ribose 5-phosphate → Phosphate + rib-D in the periplasm. Ribose 5-phosphate phosphatase, no gene assigned.
- L-Rhamnose ⇌ L-Rhamnulose in the cytosol. L-rhamnose isomerase (EC 5.3.1.14), no gene assigned.
- ATP C10H12N5O13P3 + L-Rhamnulose → ADP C10H12N5O10P2 + H+ + L-Rhamnulose 1-phosphate in the cytosol. Rhamnulokinase (EC 2.7.1.5), no gene assigned.
- 2-Oxoglutarate + O2 + Taurine C2H7NO3S → Sulfite + CO2 + Succinate + H+ + Aminoacetaldehyde in the cytosol. Taurine dioxygenase (EC 1.14.11.17), no gene assigned.
- H2O + Trehalose → 2 glc-D in the periplasm. Alpha,alpha-trehalase (periplasm) (EC 3.2.1.28), no gene assigned.
- H2O + UDP-N-acetyl-D-galactosamine → UMP C9H11N2O9P + N-Acetyl-D-galactosamine 1-phosphate + 2 H+ in the periplasm. UDP-N-acetyl-D-galactosamine pyrophosphohydrolase (periplasm) (EC 3.6.1.45), no gene assigned.
- N-Acetyl-D-galactosamine 1-phosphate + H2O → N-Acetyl-D-galactosamine + Phosphate in the periplasm. N-acetyl-D-galactosamine 1-phosphatase (periplasm) (EC 3.1.3.10), no gene assigned.
- H2O + UDP-N-acetyl-D-glucosamine → UMP C9H11N2O9P + N-Acetyl-D-glucosamine 1-phosphate + 2 H+ in the periplasm. UDP-N-acetyl-D-glucosamine pyrophosphohydrolase (periplasm) (EC 3.6.1.45), no gene assigned.
- N-Acetyl-D-glucosamine 1-phosphate + H2O → Phosphate + N-Acetyl-D-glucosamine in the periplasm. N-acetyl-D-glucosamine 1-phosphatase (periplasm) (EC 3.1.3.10), no gene assigned.
- H2O + UDPgalactose → UMP C9H11N2O9P + Alpha-D-Galactose 1-phosphate + 2 H+ in the periplasm. UDPgalactose pyrophosphohydrolase (EC 3.6.1.45), no gene assigned.
- Alpha-D-Galactose 1-phosphate + H2O → Phosphate + D-Galactose in the periplasm. D-galactose 1-phosphatase (EC 3.1.3.94), no gene assigned.
- H2O + UDPglucose → UMP C9H11N2O9P + D-Glucose 1-phosphate + 2 H+ in the periplasm. UDPglucose pyrophosphohydrolase (EC 3.6.1.45, 3.6.1.8, 3.6.1.9), no gene assigned.
- H2O + UDP-D-glucuronate → UMP C9H11N2O9P + D-Glucuronate 1-phosphate + 2 H+ in the periplasm. UDP-D-glucuronate pyrophosphohydrolase (periplasm), no gene assigned.
- D-Glucuronate 1-phosphate + H2O → D-Glucuronate + Phosphate in the periplasm. Glucuronate 1-phosphate phosphatase (periplasm), no gene assigned.
- Alpha-D-Galactose 1-phosphate + UDPglucose ⇌ D-Glucose 1-phosphate + UDPgalactose in the cytosol. UDPglucose--hexose-1-phosphate uridylyltransferase (EC 2.7.7.12), no gene assigned.
- Maltopentaose + Phosphate ⇌ D-Glucose 1-phosphate + Maltotetraose in the cytosol. Maltodextrin phosphorylase (maltopentaose) (EC 2.4.1.1), no gene assigned.
- Maltohexaose + Phosphate ⇌ D-Glucose 1-phosphate + Maltopentaose in the cytosol. Maltodextrin phosphorylase (maltohexaose) (EC 2.4.1.1), no gene assigned.
- Maltoheptaose + Phosphate ⇌ Maltohexaose + D-Glucose 1-phosphate in the cytosol. Maltodextrin phosphorylase (maltoheptaose) (EC 2.4.1.1), no gene assigned.
- Maltose C12H22O11 + Maltohexaose → glc-D + Maltoheptaose in the cytosol. Amylomaltase (maltohexaose) (EC 2.4.1.25), no gene assigned.
- H2O + Maltoheptaose → Maltohexaose + glc-D in the cytosol. Maltodextrin glucosidase (maltoheptaose) (EC 3.2.1.20), no gene assigned.
- Maltose C12H22O11 + Maltotetraose → glc-D + Maltopentaose in the cytosol. Amylomaltase (maltotetraose) (EC 2.4.1.25), no gene assigned.
- H2O + Maltotetraose → Maltotriose C18H32O16 + glc-D in the cytosol. Maltodextrin glucosidase (maltotetraose), no gene assigned.
- Maltose C12H22O11 + Maltotriose C18H32O16 → Maltotetraose + glc-D in the cytosol. Amylomaltase (maltotriose) (EC 2.4.1.25), no gene assigned.
- H2O + Maltotriose C18H32O16 → glc-D + Maltose C12H22O11 in the cytosol. Maltodextrin glucosidase (maltotriose) (EC 3.2.1.20), no gene assigned.
- H2O + Uridine → rib-D + Uracil in the cytosol. Uridine hydrolase (EC 3.2.2.3), no gene assigned.
- xyl-D ⇌ xylu-D in the cytosol. Xylose isomerase (EC 5.3.1.5), no gene assigned.
- ATP C10H12N5O13P3 + xylu-D → ADP C10H12N5O10P2 + H+ + xu5p-D in the cytosol. Xylulokinase (EC 2.7.1.17), no gene assigned.

Subsystem: Alternate Carbon Metabolism